lane122s000604_bin.1.o (franciscozorrilla/soil_auxo), a genome-scale metabolic model of an organism or community that the file does not name: subsystems with one or two reactions
The model file names no subsystems; reactions are grouped by the subsystem or pathway that their identifiers have in BiGG, VMH, KEGG or MetaCyc, so a group may be only a fragment of its pathway.

1 2 Propanediol Catabolism
1. R Propane 1 2 diol dehydratase
   (R)-Propane-1,2-diol → H2O + Propanal  (cytosol)

Ubiquinone and other terpenoid-quinone biosynthesis
1. 2 succinyl 6 hydroxy 2 4 cyclohexadiene 1 carboxylate synthase, EC 2.2.1.9, 2.5.1.64, 4.1.1.71, 4.1.3.-, 4.2.99.20
   2-Oxoglutarate + H+ + Isochorismate ⇌ 2-Succinyl-6-hydroxy-2,4-cyclohexadiene-1-carboxylate + CO2 + Pyruvate  (cytosol)
   Genes: k141_160554_flag_1_multi_1_7664_len_2487_1

Alanine, aspartate and glutamate metabolism
1. 3-Aminopropanoate 2-oxoglutarate aminotransferase
   2-Oxoglutarate + Beta-Alanine ⇌ L-Glutamate + Malonate semialdehyde  (cytosol)
2. A4PA
   4-Aminobutanoate + Pyruvate → L-Alanine + Succinic semialdehyde  (cytosol)

Benzoate degradation
1. 3-oxoadipyl-CoA thiolase, EC 2.3.1.16, 2.3.1.174
   Coenzyme A + 3-Oxoadipyl-CoA → Acetyl-CoA + Succinyl-CoA  (cytosol)
   Genes: k141_117756_flag_1_multi_3_0000_len_2382_2 or k141_308915_flag_1_multi_2_3890_len_4981_6 or k141_359249_flag_1_multi_2_0000_len_2402_2

Urea cycle and metabolism of amino groups
1. 4-Aminobutyraldehyde:NAD+ oxidoreductase, EC 1.2.1.3
   4-Aminobutanal + H2O + Nicotinamide adenine dinucleotide phosphate ⇌ 4-Aminobutanoate + 2 H+ + Nicotinamide adenine dinucleotide phosphate - reduced  (cytosol)

Transport of unknown mechanism
1. 4 Aminobenzoate mitochondrial transport via diffusion
   4-Aminobenzoate [cytosol] ⇌ 4-Aminobenzoate [extracellular space]

Fructose and mannose metabolism
1. A6PAG
   ATP + D-Galactose → ADP + D-Galactose 6-phosphate + H+  (cytosol)
2. D sorbitol dehydrogenase  D fructose producing, EC 1.1.1.14, 1.1.1.15
   Nicotinamide adenine dinucleotide + D-Sorbitol → D-Fructose + H+ + Nicotinamide adenine dinucleotide - reduced  (cytosol)
   Genes: k141_472412_flag_1_multi_2_0000_len_2408_2

Lysine biosynthesis
1. AACT
   Acetyl-CoA + 2-Oxoglutarate + H2O + 2 H+ ⇌ Coenzyme A + 2 Hydroxybutane 1 2 4 tricarboxylate C7H7O7  (cytosol)
2. Dihydrodipicolinate reductase (NADH) reversible, EC 1.3.1.26
   2,3-Dihydrodipicolinate + H+ + Nicotinamide adenine dinucleotide - reduced → Nicotinamide adenine dinucleotide + 2,3,4,5-Tetrahydrodipicolinate  (cytosol)

Carbohydrate Metabolism
1. Acetolactate decarboxylase, EC 4.1.1.5
   (S)-2-Acetolactate + H+ → R Acetoin + CO2  (cytosol)
   Genes: k141_74138_flag_1_multi_3_0000_len_2106_4
2. Aldose 1-epimerase, EC 5.1.3.3
   Alpha D-glucose ⇌ D-Glucose  (cytosol)
   Genes: k141_332022_flag_1_multi_1_0000_len_2045_1

Alternate Carbon, Butanediol Metabolism
1. Acetoin dehydrogenase
   R Acetoin + Coenzyme A + Nicotinamide adenine dinucleotide → Acetaldehyde + Acetyl-CoA + H+ + Nicotinamide adenine dinucleotide - reduced  (cytosol)
   Genes: k141_318639_flag_1_multi_2_0000_len_2623_4 or (k141_172739_flag_1_multi_2_0000_len_2322_3 and k141_337465_flag_1_multi_1_0000_len_2907_3)

IMP Biosynthesis
1. Phosphoribosylaminoimidazole carboxylase, EC 4.1.1.21
   5-amino-1-(5-phospho-D-ribosyl)imidazole + CO2 ⇌ 5-amino-1-(5-phospho-D-ribosyl)imidazole-4-carboxylate + H+  (cytosol)
   Genes: k141_46481_flag_1_multi_2_0000_len_4859_3

Glycerolipid metabolism
1. Alcohol dehydrogenase  glycerol  NADP, EC 1.1.1.2, 1.1.1.21, 1.1.1.372, 1.1.1.72
   D-Glyceraldehyde + H+ + Nicotinamide adenine dinucleotide phosphate - reduced ⇌ Glycerol + Nicotinamide adenine dinucleotide phosphate  (cytosol)
   Genes: k141_71607_flag_1_multi_2_0000_len_4769_2
2. D-Glyceraldehyde dehydrogenase, EC 1.2.1.3
   D-Glyceraldehyde + H2O + Nicotinamide adenine dinucleotide → (R)-Glycerate + 2 H+ + Nicotinamide adenine dinucleotide - reduced  (cytosol)
   Genes: k141_436657_flag_1_multi_1_7176_len_4447_4

Redox Metabolism
1. Aldehyde dehydrogenase  formaldehyde  NAD, EC 1.2.1.46
   Formaldehyde + H2O + Nicotinamide adenine dinucleotide → Formate + 2 H+ + Nicotinamide adenine dinucleotide - reduced  (cytosol)
   Genes: k141_436657_flag_1_multi_1_7176_len_4447_4

Cofactor and Prosthetic Group Biosynthesis, Pantothenate and CoA Biosynthesis
1. ATP:pantetheine-4'-phosphate adenylyltransferase, EC 2.7.7.3
   ATP + H+ + Pantetheine 4'-phosphate → Dephospho-CoA + Diphosphate  (cytosol)

Sulfur metabolism
1. Adenosine 5'-phosphosulfate reductase;, EC 1.8.4.10
   Adenosine 5'-phosphosulfate + Reduced thioredoxin → AMP + 2 H+ + Sulfite + Oxidized thioredoxin  (cytosol)
2. Metanesulfonate reductase  NADPH2, EC 1.8.2.2
   Methanethiol + 3 H2O + 3 Nicotinamide adenine dinucleotide phosphate ⇌ 4 H+ + Methanesulfonate + 3 Nicotinamide adenine dinucleotide phosphate - reduced  (cytosol)

Nicotinate and nicotinamide metabolism
1. L-aspartate oxidase, EC 1.4.1.21
   L-Aspartate + Nicotinamide adenine dinucleotide → 2 H+ + Iminoaspartate + Nicotinamide adenine dinucleotide - reduced  (cytosol)
   Genes: k141_63678_flag_1_multi_3_0000_len_3381_3

arsenate detoxification II
1. Arsenate reductase (thioredoxin), EC 1.20.4.1, 1.20.4.4
   Arsenate + Reduced thioredoxin + 2 H+ → Arsenite + H2O + Oxidized thioredoxin  (cytosol)
   Genes: k141_95129_flag_1_multi_2_0000_len_4087_2

Starch and sucrose metabolism
1. Beta-glucosidase, EC 3.2.1.21, 3.2.1.74
   Cellobiose + H2O ⇌ 2 D-Glucose  (cytosol)
   Genes: k141_207429_flag_1_multi_3_0000_len_1752_1 or k141_488791_flag_1_multi_1_9944_len_2276_1
2. Beta-glucoside kinase
   ATP + Cellobiose + H2O → ADP + D-Glucose 6-phosphate + D-Glucose + H+  (cytosol)
   Genes: k141_303884_flag_1_multi_2_0000_len_1791_1

Cell Envelope Biosynthesis, Cellulose Metabolism
1. Beta glucosidase  periplasmic
   Cellobiose + H2O → 2 D-Glucose  (periplasm)

Aromatic Compound degradation
1. Benzaldehyde dehydrogenase, EC 1.2.1.28, 1.2.1.29
   Benzaldehyde + H2O + Nicotinamide adenine dinucleotide ⇌ Benzoate + 2 H+ + Nicotinamide adenine dinucleotide - reduced  (cytosol)
   Genes: k141_184531_flag_1_multi_1_0000_len_2440_3
2. 4-hydroxybenzaldehyde dehydrogenase, EC 1.2.1.28, 1.2.1.64
   4-Hydroxybenzaldehyde + H2O + Nicotinamide adenine dinucleotide ⇌ 4-Hydroxybenzoate + 2 H+ + Nicotinamide adenine dinucleotide - reduced  (cytosol)
   Genes: k141_184531_flag_1_multi_1_0000_len_2440_3

Cellulose Metabolism
1. Cellobiose phosphorylase, EC 2.4.1.20
   Cellobiose + Phosphate ⇌ D-Glucose 1-phosphate + D-Glucose  (cytosol)
   Genes: k141_544884_flag_1_multi_1_0000_len_1659_1

Other Amino Acid Metabolism
1. Choline dehydrogenase, EC 1.1.1.1
   Choline + Nicotinamide adenine dinucleotide → Betaine aldehyde + H+ + Nicotinamide adenine dinucleotide - reduced  (cytosol)
2. G glutamyltransferase, EC 2.3.2.2
   L-Alanine + Reduced glutathione → Cys Gly + 5 L Glutamyl L alanine  (cytosol)

Alternate Carbon and Nitrogen source, D Amino acids Metabolism
1. D Amino acid dehydrogenase  tyr D
   Flavin adenine dinucleotide oxidized + H2O + D Tyrosine + 2 H+ → 3-(4-Hydroxyphenyl)pyruvate + Flavin adenine dinucleotide reduced + Ammonium  (cytosol)
2. Methionine racemase
   L-Methionine ⇌ D-Methionine  (cytosol)

Polyprenyl Metabolism
1. DCPDPS
   Farnesyl diphosphate + 7 Isopentenyl diphosphate → (E,E,E,E,E,E,E,Z,Z) Decaprenyl diphosphate + 7 Diphosphate  (cytosol)
2. UDPDPS2
   (E,E,E,E,E,E,E,Z,Z) Decaprenyl diphosphate + Isopentenyl diphosphate + H+ → Diphosphate + Undecaprenyl diphosphate  (cytosol)

Folate biosynthesis
1. Dihydroneopterin aldolase
   Dihydroneopterin → 2 Amino 4 hydroxy 6 hydroxymethyl 7 8 dihydropteridine + Glycolaldehyde  (cytosol)

Phenylacetyl-CoA pathway
1. 1,2-Dihydroxy-1,2-dihydrophenylacetyl-CoA Hydratase/Isomerase/Ketothiolase complex
   1,2-Dihydroxy-1,2-dihydrophenylacetyl-CoA + Coenzyme A + 2 H2O → (3S)-3-Hydroxyadipyl-CoA + Acetyl-CoA + Hydrogen + H+  (cytosol)
   Genes: k141_117756_flag_1_multi_3_0000_len_2382_2 and k141_161140_flag_1_multi_3_0000_len_2421_1
2. 3-hydroxyadipyl-CoA dehydrogenase
   (3S)-3-Hydroxyadipyl-CoA → Hydrogen + 3-Oxoadipyl-CoA  (cytosol)
   Genes: k141_530696_flag_1_multi_2_0000_len_1969_1

Riboflavin metabolism
1. GTP cyclohydrolase II
   GTP + 3 H2O → 2 5 Diamino 6 hydroxy 4 5 phosphoribosylamino pyrimidine + Formate + 2 H+ + Diphosphate  (cytosol)
2. Diaminohydroxyphosphoribosylaminopyrimidine deaminase
   2 5 Diamino 6 hydroxy 4 5 phosphoribosylamino pyrimidine + H2O + H+ → 5-Amino-6-(5'-phosphoribosylamino)uracil + Ammonium  (cytosol)
   Genes: k141_15918_flag_1_multi_3_0000_len_4349_6

Alternate Carbon, Ascorbate and Aldarate Metabolism
1. 2 5 diketo D gluconate reductase
   2,5-diketo-D-gluconate + H+ + Nicotinamide adenine dinucleotide phosphate - reduced → 2-Dehydro-D-gluconate + Nicotinamide adenine dinucleotide phosphate  (cytosol)

Fatty Acid Metabolism
1. Fatty acid  CoA ligase  tetradecenoate, EC 6.2.1.3
   ATP + Coenzyme A + Tetradecenoate (n-C14:1) → AMP + Diphosphate + Tetradecenoyl-CoA (n-C14:1CoA)  (cytosol)
   Genes: k141_24133_flag_1_multi_2_0000_len_2088_2

Methane metabolism
1. Formate dehydrogenase, EC 1.2.1.2
   Formate + Nicotinamide adenine dinucleotide → CO2 + Nicotinamide adenine dinucleotide - reduced  (cytosol)
   Genes: k141_146836_flag_1_multi_2_0000_len_2582_2 or k141_374313_flag_1_multi_2_0000_len_2224_1 or k141_62316_flag_1_multi_2_0000_len_1859_1

Iron uptake and metabolism
1. Ferripyoverdine complex formation  P putida KT2440 specific
   Iron (Fe3+) + Pyoverdine P putida specific ⇌ Ferrypyoverdine P putida KT2440 specific  (extracellular space)
   Genes: none (spontaneous)

Secondary transporters
1. GALt2_3
   Beta D-Galactose [extracellular space] + H+ [extracellular space] → Beta D-Galactose [cytosol] + H+ [cytosol]
2. D sorbitol transport in via proton symport
   H+ [extracellular space] + D-Sorbitol [extracellular space] → H+ [cytosol] + D-Sorbitol [cytosol]

Membrane Metabolism
1. GGLUCT2
   5 L Glutamyl L alanine → 5-Oxoproline + L-Alanine  (cytosol)

Glucan Metabolism
1. Glucan hydrolysis by beta-1,4- and beta-1,3 glucosidase
   Beta-1,3/1,4-glucan (Barley, n=4, Glc beta1->3,4 Glc) + 3 H2O → 4 D-Glucose  (cytosol)
   Genes: k141_207429_flag_1_multi_3_0000_len_1752_1 or k141_488791_flag_1_multi_1_9944_len_2276_1
2. Glucan hydrolysis by beta-1,4- and beta-1,3 glucosidase
   Beta-1,3/1,4-glucan (Barley, n=6, Glc beta1->3,4 Glc) + 5 H2O → 6 D-Glucose  (cytosol)
   Genes: k141_207429_flag_1_multi_3_0000_len_1752_1 or k141_488791_flag_1_multi_1_9944_len_2276_1

Glutamate metabolism
1. Glutaminase, EC 1.4.1.13, 1.4.7.1, 3.5.1.2, 3.5.1.38, 4.3.3.6, 6.3.4.2, 6.3.5.2, 6.3.5.4, 6.3.5.5
   L-Glutamine + H2O → L-Glutamate + Ammonium  (periplasm)
   Genes: k141_370695_flag_1_multi_2_0000_len_2657_1
2. Glutamate synthase (NADPH), EC 1.4.1.13
   2-Oxoglutarate + L-Glutamine + H+ + Nicotinamide adenine dinucleotide phosphate - reduced → 2 L-Glutamate + Nicotinamide adenine dinucleotide phosphate  (cytosol)
   Genes: k141_466508_flag_1_multi_2_0000_len_1598_1

Glyoxylate and dicarboxylate metabolism
1. Glycolate oxidase, EC 1.1.3.15
   Glycolate + O2 → Glyoxylate + Hydrogen peroxide  (cytosol)
   Genes: k141_335100_flag_1_multi_2_0000_len_1923_1
2. Glyoxylate oxidase
   Glyoxylate + H2O + Nicotinamide adenine dinucleotide → 2 H+ + Nicotinamide adenine dinucleotide - reduced + Oxalate  (cytosol)
   Genes: k141_436657_flag_1_multi_1_7176_len_4447_4

Tyrosine metabolism
1. 2-hydroxyhepta-2,4-diene-1,7-dioate isomerase
   2-Hydroxyhepta-2-4-dienedioate ⇌ 2-Oxohept-3-ene-1,7-dioate  (cytosol)
   Genes: k141_202819_flag_1_multi_2_0000_len_6437_3
2. 2-oxo-hept-3-ene-1,7-dioate hydratase, EC 4.2.1.-
   2-Oxohept-3-ene-1,7-dioate + H2O → 2,4-Dihydroxyhept-2-enedioate  (cytosol)
   Genes: k141_303277_flag_1_multi_2_0000_len_2305_2

Terpenoid backbone biosynthesis
1. Hydroxymethylglutaryl-CoA lyase, EC 4.1.3.4
   Hydroxymethylglutaryl CoA → Acetoacetate + Acetyl-CoA  (cytosol)
   Genes: k141_311359_flag_1_multi_3_0000_len_2477_2

Fatty acid elongation
1. B-ketoacyl synthetase (palmitate, n-C16:0), EC 2.3.1.41, 2.3.1.85
   Acetyl-CoA + 20 H+ + 7 Malonyl CoA + 14 Nicotinamide adenine dinucleotide phosphate - reduced → 7 CO2 + 8 Coenzyme A + 6 H2O + Hexadecanoate (n-C16:0) + 14 Nicotinamide adenine dinucleotide phosphate  (cytosol)
   Genes: k141_192041_flag_1_multi_1_0000_len_1886_2 and k141_272193_flag_1_multi_3_0000_len_1814_4 and k141_52244_flag_1_multi_2_0000_len_1549_1

Laminarine Metabolism
1. Laminaribiase
   H2O + Laminaribiose → 2 D-Glucose  (cytosol)
   Genes: k141_207429_flag_1_multi_3_0000_len_1752_1 or k141_488791_flag_1_multi_1_9944_len_2276_1

Inositol phosphate metabolism
1. Myo Inositol 1 phosphate synthase, EC 5.5.1.4
   D-Glucose 6-phosphate → 1D-myo-Inositol 1-phosphate  (cytosol)
   Genes: k141_34301_flag_1_multi_2_0000_len_2212_1

Lipid Metabolism
1. NAD diphosphatase, peroxisomal
   H2O + Nicotinamide adenine dinucleotide ⇌ AMP + NMN + 2 H+  (cytosol)

NAD Metabolism
1. Nicotinate-mononucleotide adenylyltransferase, EC 6.3.5.1
   ATP + Deamino-NAD+ + L-Glutamine + H2O → AMP + L-Glutamate + H+ + Nicotinamide adenine dinucleotide + Diphosphate  (cytosol)
   Genes: k141_97292_flag_0_multi_2_0000_len_3447_1

Other
1. Ammomnium proton dissociation
   H+ + Ammonia ⇌ Ammonium  (cytosol)
   Genes: none (spontaneous)

Biomass and maintenance functions
1. Nucleoside-triphosphatase (ATP), EC 3.6.1.15, 3.6.1.3, 3.6.1.5, 3.6.1.8, 3.6.3.1, 3.6.3.10, 3.6.3.11, 3.6.3.12, 3.6.3.14, 3.6.3.15, 3.6.3.16, 3.6.3.17, 3.6.3.18, 3.6.3.19, 3.6.3.2, 3.6.3.20, 3.6.3.21, 3.6.3.22, 3.6.3.23, 3.6.3.24, 3.6.3.25, 3.6.3.26, 3.6.3.27, 3.6.3.28, 3.6.3.29, 3.6.3.3, 3.6.3.30, 3.6.3.31, 3.6.3.32, 3.6.3.33, 3.6.3.34, 3.6.3.35, 3.6.3.36, 3.6.3.37, 3.6.3.38, 3.6.3.39, 3.6.3.4, 3.6.3.40, 3.6.3.41, 3.6.3.42, 3.6.3.43, 3.6.3.44, 3.6.3.46, 3.6.3.47, 3.6.3.48, 3.6.3.49, 3.6.3.5, 3.6.3.50, 3.6.3.51, 3.6.3.52, 3.6.3.53, 3.6.3.54, 3.6.3.6, 3.6.3.7, 3.6.3.8, 3.6.3.9, 3.6.4.1, 3.6.4.10, 3.6.4.11, 3.6.4.12, 3.6.4.13, 3.6.4.2, 3.6.4.3, 3.6.4.4, 3.6.4.5, 3.6.4.6, 3.6.4.7, 3.6.4.8, 3.6.4.9
   ATP + H2O → ADP + H+ + Phosphate  (cytosol)
   Genes: k141_138382_flag_1_multi_4_0000_len_7041_1 or k141_93342_flag_1_multi_2_0000_len_2063_4
2. ATP maintenance requirement, EC 3.6.1.15, 3.6.1.3, 3.6.1.5
   ATP + H2O → ADP + H+ + Phosphate  (cytosol)

Glutathione metabolism
1. 5-Oxoproline amidohydrolase (ATP-hydrolysing) (ir), EC 3.5.2.9
   5-Oxoproline + ATP + 2 H2O → ADP + L-Glutamate + H+ + Phosphate  (cytosol)
   Genes: k141_323774_flag_1_multi_1_9653_len_2218_1

Aromatic Acid Breakdown
1. OPET decarboxylase
   5-Carboxy-2-oxohept-3-enedioate + H+ → 2-Hydroxyhepta-2-4-dienedioate + CO2  (cytosol)
   Genes: k141_202819_flag_1_multi_2_0000_len_6437_3

TCA cycle
1. Pyruvate carboxylase, EC 6.4.1.1
   ATP + Bicarbonate + Pyruvate → ADP + H+ + Oxaloacetate + Phosphate  (cytosol)
   Genes: k141_291192_flag_1_multi_2_0000_len_2137_1

Glycolysis
1. PDH2
   Coenzyme A + FMN C17H19N4O9P + H+ + Pyruvate → Acetyl-CoA + CO2 + Reduced FMN  (cytosol)

Phenylalanine metabolism
1. Phenylacetyl-CoA oxygenase/reductase
   Hydrogen + O2 + Phenylacetyl-CoA → 1,2-Dihydroxy-1,2-dihydrophenylacetyl-CoA  (cytosol)
   Genes: k141_227310_flag_1_multi_3_0000_len_2311_1 and k141_227310_flag_1_multi_3_0000_len_2311_2 and k141_227310_flag_1_multi_3_0000_len_2311_3 and k141_227310_flag_1_multi_3_0000_len_2311_4

Propanoate metabolism
1. Propionyl-CoA carboxylase, EC 6.4.1.3
   ATP + Bicarbonate + Propanoyl-CoA → ADP + H+ + (S)-Methylmalonyl-CoA + Phosphate  (cytosol)
   Genes: k141_375142_flag_1_multi_3_0000_len_2376_3

Nucleotides and nucleic acids
1. Phosphoribosylformylglycinamidine synthase, EC 6.3.5.3
   ATP + N2-Formyl-N1-(5-phospho-D-ribosyl)glycinamide + L-Glutamine + H2O → ADP + 2-(Formamido)-N1-(5-phospho-D-ribosyl)acetamidine + L-Glutamate + 2 H+ + Phosphate  (cytosol)
   Genes: k141_180287_flag_1_multi_2_0000_len_3289_4 and k141_180287_flag_1_multi_2_0000_len_3289_5 and k141_6453_flag_1_multi_2_0000_len_1610_1
2. Uricase, EC 1.7.3.3
   2 H2O + O2 + Urate → Allantoin + CO2 + Hydrogen peroxide  (cytosol)
   Genes: k141_303352_flag_1_multi_2_0000_len_2179_3

Translation
1. Pseudouridylate synthase
   Alpha-D-Ribose 5-phosphate + Uracil → H2O + Pseudouridine 5 phosphate  (cytosol)
   Genes: k141_127603_flag_1_multi_2_0000_len_3856_4

Phenylalanine, tyrosine and tryptophan biosynthesis
1. Quinate dehydrogenase  NADP
   Nicotinamide adenine dinucleotide phosphate + Quinate ⇌ 3-Dehydroquinate + H+ + Nicotinamide adenine dinucleotide phosphate - reduced  (cytosol)

Pentose and glucuronate interconversions
1. D-ribulokinase (D-ribulose), EC 2.7.1.16, 2.7.1.47
   ATP + D-Ribulose → ADP + H+ + D-Ribulose 5-phosphate  (cytosol)
   Genes: k141_496195_flag_1_multi_2_0000_len_1558_1

Oxidoreduction of electron transfer metabolites
1. Succinyl-coA reductase (NADPH), EC 1.2.1.76
   H+ + Nicotinamide adenine dinucleotide phosphate - reduced + Succinyl-CoA ⇌ Coenzyme A + Nicotinamide adenine dinucleotide phosphate + Succinic semialdehyde  (cytosol)
   Genes: k141_241981_flag_1_multi_2_0000_len_2870_3

Nucleotide interconversion
1. TMDSf, EC 2.1.1.45
   DUMP + Reduced FMN + 5,10-Methylenetetrahydrofolate → DTMP + FMN C17H19N4O9P + 5,6,7,8-Tetrahydrofolate  (cytosol)

Tryptophan metabolism
1. Tryptophan transaminase, EC 2.6.1.27
   2-Oxoglutarate + L-Tryptophan ⇌ L-Glutamate + Indolepyruvate  (cytosol)
   Genes: k141_162433_flag_1_multi_2_0000_len_1561_2

Aminosugar metabolism
1. UDP-N-acetyl-D-glucosamine 2-epimerase (Hydrolysis), EC 3.2.1.183, 5.1.3.14, 5.1.3.7
   H2O + UDP-N-acetyl-D-glucosamine ⇌ N-Acetyl-D-mannosamine + H+ + UDP  (cytosol)

Amino sugar and nucleotide sugar metabolism
1. UAGHD
   H+ + Nicotinamide adenine dinucleotide - reduced + UDP-N-acetyl-3-O-(1-carboxyvinyl)-D-glucosamine → Nicotinamide adenine dinucleotide + UDP-N-acetylmuramate  (cytosol)

Stickland Reaction
1. D-alanine transaminase, EC 2.6.1.21
   2-Oxoglutarate + D-Alanine ⇌ D-Glutamate + Pyruvate  (cytosol)